2015_08_27_model (marichards/methanococcus): Ubiquionine Biosynthesis
Organism: an organism or community that the file does not name
3 reactions and 2 genes.

1. chorismate pyruvate-lyase (4-hydroxybenzoate-forming) (rxn00966_c0), EC 4.1.3.40
   Chorismate → Pyruvate + 4-Hydroxybenzoate  (cytosol)
   Genes: mmp0543

2. ATP:riboflavin 5'-phosphotransferase (rxn00392_c0), EC 2.7.1.26
   Riboflavin + ATP → ADP + FMN  (cytosol)

3. rxn03397_c0, EC 2.1.1.-
   S-Adenosyl-L-methionine + 2-Octaprenyl-6-methoxy-1_4-benzoquinone → H + S-Adenosyl-homocysteine + 2-Octaprenyl-3-methyl-6-methoxy-1_4-benzoquinone  (cytosol)
   Genes: mmp0497